One subsystem of BiGGr 562_55115, a genome-scale metabolic model of Escherichia coli (genome 562.55115): 275 reactions and 8 genes (part 2 of 2).
The model file names no subsystems; reactions are grouped by the subsystem or pathway that their identifiers have in BiGG, VMH, KEGG or MetaCyc, so a group may be only a fragment of its pathway.

139. mannitol transport via diffusion (extracellular to periplasm)
   D-mannitol [extracellular space] <=> D-mannitol [periplasm]
   Genes: GDOOONCH_01345 or GDOOONCH_02107 or GDOOONCH_00246 or GDOOONCH_00923

140. glucose 6-phosphate transport via diffusion (extracellular to periplasm)
   D-glucopyranose 6-phosphate(2-) [extracellular space] <=> D-glucopyranose 6-phosphate(2-) [periplasm]
   Genes: GDOOONCH_00246 or GDOOONCH_00923 or GDOOONCH_01345 or GDOOONCH_02107

141. sodium transport via diffusion (extracellular to periplasm)
   sodium(1+) [extracellular space] <=> sodium(1+) [periplasm]
   Genes: GDOOONCH_00246 or GDOOONCH_00923 or GDOOONCH_01345 or GDOOONCH_02107

142. molybdate transport via diffusion (extracellular to periplasm)
   molybdate [extracellular space] <=> molybdate [periplasm]
   Genes: GDOOONCH_00246 or GDOOONCH_00923 or GDOOONCH_01345 or GDOOONCH_02107

143. nickel transport via diffusion (extracellular to periplasm)
   nickel(2+) [extracellular space] <=> nickel(2+) [periplasm]
   Genes: GDOOONCH_00246 or GDOOONCH_00923 or GDOOONCH_01345 or GDOOONCH_02107

144. Nicotinic acid transport via diffusion (extracellular to periplasm)
   nicotinate [extracellular space] <=> nicotinate [periplasm]
   Genes: GDOOONCH_00246 or GDOOONCH_00923 or GDOOONCH_01345 or GDOOONCH_02107

145. ammonia transport via diffusion (extracellular to periplasm)
   ammonium [extracellular space] <=> ammonium [periplasm]
   Genes: GDOOONCH_01345 or GDOOONCH_02107 or GDOOONCH_00246 or GDOOONCH_00923

146. hydrogen peroxide transport via diffusion (external)
   hydrogen peroxide [extracellular space] <=> hydrogen peroxide [periplasm]
   Genes: GDOOONCH_00246 or GDOOONCH_00923 or GDOOONCH_01345 or GDOOONCH_02107

147. adenine transport via diffusion (extracellular to periplasm)
   adenine [extracellular space] <=> adenine [periplasm]
   Genes: GDOOONCH_00246 or GDOOONCH_00923 or GDOOONCH_01345 or GDOOONCH_02107

148. arsenite transport via diffusion (extracellular to periplasm)
   arsenite(3-) [extracellular space] <=> arsenite(3-) [periplasm]
   Genes: GDOOONCH_00246 or GDOOONCH_00923 or GDOOONCH_01345 or GDOOONCH_02107

149. agmatine transport via diffusion (extracellular to periplasm)
   agmatinium(2+) [extracellular space] <=> agmatinium(2+) [periplasm]
   Genes: GDOOONCH_00246 or GDOOONCH_00923 or GDOOONCH_01345 or GDOOONCH_02107

150. L-alanine transport via diffusion (extracellular to periplasm)
   L-alanine [extracellular space] <=> L-alanine [periplasm]
   Genes: GDOOONCH_00246 or GDOOONCH_01345 or GDOOONCH_02107 or GDOOONCH_00923

151. beta-alanine transport via diffusion (extracellular to periplasm)
   beta-alanine [extracellular space] <=> beta-alanine [periplasm]
   Genes: GDOOONCH_00246 or GDOOONCH_00923 or GDOOONCH_01345 or GDOOONCH_02107

152. D-Alanine transport via diffusion (extracellular to periplasm)
   D-alanine [extracellular space] <=> D-alanine [periplasm]
   Genes: GDOOONCH_00246 or GDOOONCH_00923 or GDOOONCH_01345 or GDOOONCH_02107

153. 2-O-alpha-mannosyl-D-glycerate transport via diffusion (extracellular to periplasm)
   2-(alpha-D-mannosyl)-D-glycerate [extracellular space] <=> 2-(alpha-D-mannosyl)-D-glycerate [periplasm]
   Genes: GDOOONCH_00246 or GDOOONCH_00923 or GDOOONCH_01345 or GDOOONCH_02107

154. AMP transport via diffusion (extracellular to periplasm)
   adenosine 5'-monophosphate(2-) [extracellular space] <=> adenosine 5'-monophosphate(2-) [periplasm]
   Genes: GDOOONCH_02107 or GDOOONCH_00246 or GDOOONCH_00923 or GDOOONCH_01345

155. D-fructuronate transport via diffusion (extracellular)
   D-fructofuranuronate [extracellular space] <=> D-fructofuranuronate [periplasm]
   Genes: GDOOONCH_00246 or GDOOONCH_00923 or GDOOONCH_01345 or GDOOONCH_02107

156. L-arabinose transport via diffusion (extracellular to periplasm)
   aldehydo-L-arabinose [extracellular space] <=> aldehydo-L-arabinose [periplasm]
   Genes: GDOOONCH_00246 or GDOOONCH_00923 or GDOOONCH_01345 or GDOOONCH_02107

157. L-arginine transport via diffusion (extracellular to periplasm)
   L-argininium(1+) [extracellular space] <=> L-argininium(1+) [periplasm]
   Genes: GDOOONCH_00246 or GDOOONCH_00923 or GDOOONCH_01345 or GDOOONCH_02107

158. L-ascorbate transport via diffusion (extracellular to periplasm)
   L-ascorbic acid [extracellular space] <=> L-ascorbic acid [periplasm]
   Genes: GDOOONCH_00246 or GDOOONCH_00923 or GDOOONCH_01345 or GDOOONCH_02107

159. D-glycerate transport via diffusion (extracellular to periplasm)
   D-glycerate [extracellular space] <=> D-glycerate [periplasm]
   Genes: GDOOONCH_00246 or GDOOONCH_00923 or GDOOONCH_01345 or GDOOONCH_02107

160. Butyrate transport via diffusion (extracellular to periplasm)
   butyrate [extracellular space] <=> butyrate [periplasm]
   Genes: GDOOONCH_00246 or GDOOONCH_00923 or GDOOONCH_01345 or GDOOONCH_02107

161. choline transport via diffusion (extracellular to periplasm)
   choline [extracellular space] <=> choline [periplasm]
   Genes: GDOOONCH_00246 or GDOOONCH_00923 or GDOOONCH_01345 or GDOOONCH_02107

162. S-methyl-L-methionine transport via diffusion (extracellular to periplasm)
   S-methyl-L-methionine [extracellular space] <=> S-methyl-L-methionine [periplasm]
   Genes: GDOOONCH_00246 or GDOOONCH_00923 or GDOOONCH_01345 or GDOOONCH_02107

163. iron (III) transport via diffusion (extracellular to periplasm)
   iron(3+) [extracellular space] <=> iron(3+) [periplasm]
   Genes: GDOOONCH_00246 or GDOOONCH_00923 or GDOOONCH_01345 or GDOOONCH_02107

164. magnesium (Mg+2) transport via diffusion (extracellular to periplasm)
   magnesium(2+) [extracellular space] <=> magnesium(2+) [periplasm]
   Genes: GDOOONCH_00246 or GDOOONCH_00923 or GDOOONCH_01345 or GDOOONCH_02107

165. zinc (Zn+2) transport via diffusion (extracellular to periplasm)
   zinc(2+) [extracellular space] <=> zinc(2+) [periplasm]
   Genes: GDOOONCH_00246 or GDOOONCH_00923 or GDOOONCH_01345 or GDOOONCH_02107

166. cadmium (Cd+2) transport via diffusion (extracellular to periplasm)
   cadmium(2+) [extracellular space] <=> cadmium(2+) [periplasm]
   Genes: GDOOONCH_00246 or GDOOONCH_00923 or GDOOONCH_01345 or GDOOONCH_02107

167. CO2 transport via diffusion (extracellular to periplasm)
   carbon dioxide [extracellular space] <=> carbon dioxide [periplasm]
   Genes: GDOOONCH_00246 or GDOOONCH_00923 or GDOOONCH_01345 or GDOOONCH_02107

168. L-carnitine transport via diffusion (extracellular to periplasm)
   (R)-carnitine [extracellular space] <=> (R)-carnitine [periplasm]
   Genes: GDOOONCH_00246 or GDOOONCH_00923 or GDOOONCH_01345 or GDOOONCH_02107

169. cobalt (Co+2) transport via diffusion (extracellular to periplasm)
   cobalt(2+) [extracellular space] <=> cobalt(2+) [periplasm]
   Genes: GDOOONCH_00246 or GDOOONCH_00923 or GDOOONCH_01345 or GDOOONCH_02107

170. deoxyinosine transport via diffusion (extracellular to periplasm)
   2'-deoxyinosine [extracellular space] <=> 2'-deoxyinosine [periplasm]
   Genes: GDOOONCH_00246 or GDOOONCH_00923 or GDOOONCH_01345 or GDOOONCH_02107

171. dIMP transport via diffusion (extracellular to periplasm)
   2'-deoxyinosine 5'-phosphate(2-) [extracellular space] <=> 2'-deoxyinosine 5'-phosphate(2-) [periplasm]
   Genes: GDOOONCH_00246 or GDOOONCH_00923 or GDOOONCH_01345 or GDOOONCH_02107

172. Dimethyl sulfide transport via diffusion (extracellular to periplasm)
   dimethyl sulfide [extracellular space] <=> dimethyl sulfide [periplasm]
   Genes: GDOOONCH_00246 or GDOOONCH_00923 or GDOOONCH_01345 or GDOOONCH_02107

173. cytosine transport via diffusion (extracellular to periplasm)
   cytosine [extracellular space] <=> cytosine [periplasm]
   Genes: GDOOONCH_00246 or GDOOONCH_00923 or GDOOONCH_01345 or GDOOONCH_02107

174. Cyanate transport via diffusion (extracellular to periplasm)
   cyanate [extracellular space] <=> cyanate [periplasm]
   Genes: GDOOONCH_02107 or GDOOONCH_00246 or GDOOONCH_00923 or GDOOONCH_01345

175. mercury (Hg+2) transport via diffusion (extracellular to periplasm)
   mercury(2+) [extracellular space] <=> mercury(2+) [periplasm]
   Genes: GDOOONCH_00246 or GDOOONCH_00923 or GDOOONCH_01345 or GDOOONCH_02107

176. xanthosine transport via diffusion (extracellular to periplasm)
   xanthosine [extracellular space] <=> xanthosine [periplasm]
   Genes: GDOOONCH_00246 or GDOOONCH_00923 or GDOOONCH_01345 or GDOOONCH_02107

177. L-cysteine transport via diffusion (extracellular to periplasm)
   L-cysteine zwitterion [extracellular space] <=> L-cysteine zwitterion [periplasm]
   Genes: GDOOONCH_00246 or GDOOONCH_00923 or GDOOONCH_01345 or GDOOONCH_02107

178. cytidine transport via diffusion (extracellular to periplasm)
   cytidine [extracellular space] <=> cytidine [periplasm]
   Genes: GDOOONCH_00246 or GDOOONCH_00923 or GDOOONCH_01345 or GDOOONCH_02107

179. LalaDgluMdapDala (pentapeptide) transport via diffusion (extracellular to periplasm)
   L-alanine-D-glutamate-meso-2,6-diaminoheptanedioate-D-alanine [extracellular space] <=> L-alanine-D-glutamate-meso-2,6-diaminoheptanedioate-D-alanine [periplasm]
   Genes: GDOOONCH_00246 or GDOOONCH_00923 or GDOOONCH_01345 or GDOOONCH_02107

180. Dihydroxyacetone transport via diffusion (extracellular to periplasm)
   dihydroxyacetone [extracellular space] <=> dihydroxyacetone [periplasm]
   Genes: GDOOONCH_00246 or GDOOONCH_00923 or GDOOONCH_01345 or GDOOONCH_02107

181. ethanol transport via diffusion (extracellular to periplasm)
   ethanol [extracellular space] <=> ethanol [periplasm]
   Genes: GDOOONCH_00246 or GDOOONCH_00923 or GDOOONCH_01345 or GDOOONCH_02107

182. Decanoate transport via diffusion (extracellular to periplasm)
   decanoate [extracellular space] <=> decanoate [periplasm]
   Genes: GDOOONCH_00246 or GDOOONCH_00923 or GDOOONCH_01345 or GDOOONCH_02107

183. acetoacetate transport via diffusion (extracellular to periplasm)
   acetoacetate [extracellular space] <=> acetoacetate [periplasm]
   Genes: GDOOONCH_00246 or GDOOONCH_00923 or GDOOONCH_01345 or GDOOONCH_02107

184. deoxyguanosine transport via diffusion (extracellular to periplasm)
   2'-deoxyguanosine [extracellular space] <=> 2'-deoxyguanosine [periplasm]
   Genes: GDOOONCH_00246 or GDOOONCH_00923 or GDOOONCH_01345 or GDOOONCH_02107

185. h2s transport via diffusion (extracellular to periplasm)
   hydrogen sulfide [extracellular space] <=> hydrogen sulfide [periplasm]
   Genes: GDOOONCH_01345 or GDOOONCH_02107 or GDOOONCH_00246 or GDOOONCH_00923

186. tyramine transport via diffusion (extracellular to periplasm)
   tyraminium [extracellular space] <=> tyraminium [periplasm]
   Genes: GDOOONCH_00246 or GDOOONCH_00923 or GDOOONCH_01345 or GDOOONCH_02107

187. CMP transport via diffusion (extracellular to periplasm)
   cytidine 5'-monophosphate(2-) [extracellular space] <=> cytidine 5'-monophosphate(2-) [periplasm]
   Genes: GDOOONCH_00246 or GDOOONCH_00923 or GDOOONCH_01345 or GDOOONCH_02107

188. dUMP transport via diffusion (extracellular to periplasm)
   dUMP(2-) [extracellular space] <=> dUMP(2-) [periplasm]
   Genes: GDOOONCH_00246 or GDOOONCH_00923 or GDOOONCH_01345 or GDOOONCH_02107

189. XMP transport via diffusion (extracellular to periplasm)
   5'-xanthylate(2-) [extracellular space] <=> 5'-xanthylate(2-) [periplasm]
   Genes: GDOOONCH_00246 or GDOOONCH_00923 or GDOOONCH_01345 or GDOOONCH_02107

190. LalaDgluMdap (tripeptide) transport via diffusion (extracellular to periplasm)
   L-alanine-D-glutamate-meso-2,6-diaminoheptanedioate [extracellular space] <=> L-alanine-D-glutamate-meso-2,6-diaminoheptanedioate [periplasm]
   Genes: GDOOONCH_00246 or GDOOONCH_00923 or GDOOONCH_01345 or GDOOONCH_02107

191. GlcNAc-anhMurNAc transport via diffusion (extracellular to periplasm)
   N-Acetyl-D-glucosamine(anhydrous)N-Acetylmuramic acid [extracellular space] <=> N-Acetyl-D-glucosamine(anhydrous)N-Acetylmuramic acid [periplasm]
   Genes: GDOOONCH_00246 or GDOOONCH_00923 or GDOOONCH_01345 or GDOOONCH_02107

192. formaldehyde transport via diffusion (extracellular to periplasm)
   formaldehyde [extracellular space] <=> formaldehyde [periplasm]
   Genes: GDOOONCH_00246 or GDOOONCH_00923 or GDOOONCH_01345 or GDOOONCH_02107

193. copper (Cu+2) transport via diffusion (extracellular to periplasm)
   copper(2+) [extracellular space] <=> copper(2+) [periplasm]
   Genes: GDOOONCH_01345 or GDOOONCH_02107 or GDOOONCH_00246 or GDOOONCH_00923

194. chloride (Cl-1) transport via diffusion (extracellular to periplasm)
   chloride [extracellular space] <=> chloride [periplasm]
   Genes: GDOOONCH_00246 or GDOOONCH_00923 or GDOOONCH_01345 or GDOOONCH_02107

195. D-cysteine transport via diffusion (extracellular to periplasm)
   D-cysteine zwitterion [extracellular space] <=> D-cysteine zwitterion [periplasm]
   Genes: GDOOONCH_00246 or GDOOONCH_00923 or GDOOONCH_01345 or GDOOONCH_02107

196. GMP transport via diffusion (extracellular to periplasm)
   guanosine 5'-monophosphate(2-) [extracellular space] <=> guanosine 5'-monophosphate(2-) [periplasm]
   Genes: GDOOONCH_02107 or GDOOONCH_00246 or GDOOONCH_00923 or GDOOONCH_01345

197. IMP transport via diffusion (extracellular to periplasm)
   IMP(2-) [extracellular space] <=> IMP(2-) [periplasm]
   Genes: GDOOONCH_00246 or GDOOONCH_00923 or GDOOONCH_01345 or GDOOONCH_02107

198. glycero-3-phospho-1-inositol transport via diffusion (extracellular to periplasm)
   1-(sn-glycero-3-O-phosphonato)-1D-myo-inositol [extracellular space] <=> 1-(sn-glycero-3-O-phosphonato)-1D-myo-inositol [periplasm]
   Genes: GDOOONCH_00246 or GDOOONCH_00923 or GDOOONCH_01345 or GDOOONCH_02107

199. glycerophoglycerol transport via diffusion (extracellular to periplasm)
   sn-glycero-3-phosphoglycerol(1-) [extracellular space] <=> sn-glycero-3-phosphoglycerol(1-) [periplasm]
   Genes: GDOOONCH_00246 or GDOOONCH_00923 or GDOOONCH_01345 or GDOOONCH_02107

200. glycero-3-phosphoethanolamine transport via diffusion (extracellular to periplasm)
   glycerophosphatidylethanolamine [extracellular space] <=> glycerophosphatidylethanolamine [periplasm]
   Genes: GDOOONCH_00923 or GDOOONCH_01345 or GDOOONCH_02107 or GDOOONCH_00246

201. glycero-3-phosphocholine transport via diffusion (extracellular to periplasm)
   choline alfoscerate [extracellular space] <=> choline alfoscerate [periplasm]
   Genes: GDOOONCH_00246 or GDOOONCH_00923 or GDOOONCH_01345 or GDOOONCH_02107

202. UMP transport via diffusion (extracellular to periplasm)
   uridine 5'-monophosphate(2-) [extracellular space] <=> uridine 5'-monophosphate(2-) [periplasm]
   Genes: GDOOONCH_00923 or GDOOONCH_01345 or GDOOONCH_02107 or GDOOONCH_00246

203. D-glucose 1-phosphate transport via diffusion
   D-glucopyranose 1-phosphate(2-) [extracellular space] <=> D-glucopyranose 1-phosphate(2-) [periplasm]
   Genes: GDOOONCH_00246 or GDOOONCH_00923 or GDOOONCH_01345 or GDOOONCH_02107

204. shikimate transport via diffusion (extracellular to periplasm)
   shikimate [extracellular space] <=> shikimate [periplasm]
   Genes: GDOOONCH_00246 or GDOOONCH_00923 or GDOOONCH_01345 or GDOOONCH_02107

205. Manganese (Mn+2) transport via diffusion (extracellular to periplasm)
   manganese(2+) [extracellular space] <=> manganese(2+) [periplasm]
   Genes: GDOOONCH_00246 or GDOOONCH_00923 or GDOOONCH_01345 or GDOOONCH_02107

206. D-galactose 1-phosphate transport via diffusion (extracellular to periplasm)
   alpha-D-galactose 1-phosphate(2-) [extracellular space] <=> alpha-D-galactose 1-phosphate(2-) [periplasm]
   Genes: GDOOONCH_00246 or GDOOONCH_00923 or GDOOONCH_01345 or GDOOONCH_02107

207. superoxide anion transport via diffusion (extracellular to periplasm)
   superoxide [extracellular space] <=> superoxide [periplasm]
   Genes: GDOOONCH_01345 or GDOOONCH_02107 or GDOOONCH_00246 or GDOOONCH_00923

208. L-homoserine transport via diffusion (extracellular to periplasm)
   L-homoserine [extracellular space] <=> L-homoserine [periplasm]
   Genes: GDOOONCH_00246 or GDOOONCH_00923 or GDOOONCH_01345 or GDOOONCH_02107

209. SO2 transport via diffusion (extracellular to periplasm)
   sulfur dioxide [extracellular space] <=> sulfur dioxide [periplasm]
   Genes: GDOOONCH_00246 or GDOOONCH_00923 or GDOOONCH_01345 or GDOOONCH_02107

210. dAMP transport via diffusion (extracellular to periplasm)
   2'-deoxyadenosine 5'-monophosphate(2-) [extracellular space] <=> 2'-deoxyadenosine 5'-monophosphate(2-) [periplasm]
   Genes: GDOOONCH_00246 or GDOOONCH_00923 or GDOOONCH_01345 or GDOOONCH_02107

211. dCMP transport via diffusion (extracellular to periplasm)
   2'-deoxycytosine 5'-monophosphate(2-) [extracellular space] <=> 2'-deoxycytosine 5'-monophosphate(2-) [periplasm]
   Genes: GDOOONCH_00246 or GDOOONCH_00923 or GDOOONCH_01345 or GDOOONCH_02107

212. dGMP transport via diffusion (extracellular to periplasm)
   2'-deoxyguanosine 5'-monophosphate(2-) [extracellular space] <=> 2'-deoxyguanosine 5'-monophosphate(2-) [periplasm]
   Genes: GDOOONCH_00246 or GDOOONCH_00923 or GDOOONCH_01345 or GDOOONCH_02107

213. dTMP transport via diffusion (extracellular to periplasm)
   dTMP(2-) [extracellular space] <=> dTMP(2-) [periplasm]
   Genes: GDOOONCH_00246 or GDOOONCH_00923 or GDOOONCH_01345 or GDOOONCH_02107

214. O-Acetyl-L-serine transport via diffusion (extracellular to periplasm)
   O-acetyl-L-serine [extracellular space] <=> O-acetyl-L-serine [periplasm]
   Genes: GDOOONCH_01345 or GDOOONCH_02107 or GDOOONCH_00246 or GDOOONCH_00923

215. D-alanyl-D-alanine (DalaDala) transport via diffusion (extracellular to periplasm)
   D-alanyl-D-alanine zwitterion [extracellular space] <=> D-alanyl-D-alanine zwitterion [periplasm]
   Genes: GDOOONCH_00246 or GDOOONCH_00923 or GDOOONCH_01345 or GDOOONCH_02107

216. Malate transport via diffusion (extracellular to periplasm)
   (S)-malate(2-) [extracellular space] <=> (S)-malate(2-) [periplasm]
   Genes: GDOOONCH_00246 or GDOOONCH_00923 or GDOOONCH_01345 or GDOOONCH_02107

217. nitrate transport via diffusion (extracellular to periplasm)
   nitrate [extracellular space] <=> nitrate [periplasm]
   Genes: GDOOONCH_01345 or GDOOONCH_00246 or GDOOONCH_00923 or GDOOONCH_02107

218. ribose transport via diffusion (extracellular to periplasm)
   D-ribofuranose [extracellular space] <=> D-ribofuranose [periplasm]
   Genes: GDOOONCH_00246 or GDOOONCH_00923 or GDOOONCH_01345 or GDOOONCH_02107

219. Thiamine transport via diffusion (extracellular to periplasm)
   thiamine(1+) [extracellular space] <=> thiamine(1+) [periplasm]
   Genes: GDOOONCH_00246 or GDOOONCH_00923 or GDOOONCH_01345 or GDOOONCH_02107

220. L-xylulose transport via diffusion (extracellular to periplasm)
   L-xylulose [extracellular space] <=> L-xylulose [periplasm]
   Genes: GDOOONCH_00246 or GDOOONCH_00923 or GDOOONCH_01345 or GDOOONCH_02107

221. Allose transport via diffusion (extracellular to periplasm)
   aldehydo-D-allose [extracellular space] <=> aldehydo-D-allose [periplasm]
   Genes: GDOOONCH_00923 or GDOOONCH_00246 or GDOOONCH_01345 or GDOOONCH_02107

222. dihydroxyphenylacetaldehyde transport via diffusion (extracellular to periplasm)
   3,4-dihydroxyphenylacetaldehyde [extracellular space] <=> 3,4-dihydroxyphenylacetaldehyde [periplasm]
   Genes: GDOOONCH_00246 or GDOOONCH_00923 or GDOOONCH_01345 or GDOOONCH_02107

223. L-proline transport via diffusion (extracellular to periplasm)
   L-proline [extracellular space] <=> L-proline [periplasm]
   Genes: GDOOONCH_01345 or GDOOONCH_02107 or GDOOONCH_00246 or GDOOONCH_00923

224. 2,3-diaminopropionate transport via diffusion
   2,3-diaminopropionate [extracellular space] <=> 2,3-diaminopropionate [periplasm]
   Genes: GDOOONCH_00246 or GDOOONCH_00923 or GDOOONCH_01345 or GDOOONCH_02107

225. guanosine transport via diffusion (extracellular to periplasm)
   guanosine [extracellular space] <=> guanosine [periplasm]
   Genes: GDOOONCH_00246 or GDOOONCH_00923 or GDOOONCH_01345 or GDOOONCH_02107

226. D-sorbitol transport via diffusion (extracellular to periplasm)
   D-glucitol [extracellular space] <=> D-glucitol [periplasm]
   Genes: GDOOONCH_00246 or GDOOONCH_00923 or GDOOONCH_01345 or GDOOONCH_02107

227. formate transport via diffusion (extracellular to periplasm)
   formate [extracellular space] <=> formate [periplasm]
   Genes: GDOOONCH_00246 or GDOOONCH_00923 or GDOOONCH_01345 or GDOOONCH_02107

228. glucose transport via diffusion (extracellular to periplasm)
   D-glucopyranose [extracellular space] <=> D-glucopyranose [periplasm]
   Genes: GDOOONCH_00246 or GDOOONCH_00923 or GDOOONCH_01345 or GDOOONCH_02107

229. alpha-ketoglutarate transport via diffusion (extracellular to periplasm)
   2-oxoglutarate(2-) [extracellular space] <=> 2-oxoglutarate(2-) [periplasm]
   Genes: GDOOONCH_00246 or GDOOONCH_00923 or GDOOONCH_01345 or GDOOONCH_02107

230. allantoin transport via diffusion (extracellular to periplasm)
   1-(5-hydroxy-2-oxo-2,3-dihydroimidazol-4-yl)urea [extracellular space] <=> 1-(5-hydroxy-2-oxo-2,3-dihydroimidazol-4-yl)urea [periplasm]
   Genes: GDOOONCH_00246 or GDOOONCH_00923 or GDOOONCH_01345 or GDOOONCH_02107

231. L-asparagine transport via diffusion (extracellular to periplasm)
   L-asparagine [extracellular space] <=> L-asparagine [periplasm]
   Genes: GDOOONCH_00246 or GDOOONCH_00923 or GDOOONCH_01345 or GDOOONCH_02107

232. propanal transport via diffusion (extracellular to periplasm)
   propanal [extracellular space] <=> propanal [periplasm]
   Genes: GDOOONCH_00246 or GDOOONCH_00923 or GDOOONCH_01345 or GDOOONCH_02107

233. calcium (Ca+2) transport via diffusion (extracellular to periplasm), EC 3.6.3.8
   calcium(2+) [extracellular space] <=> calcium(2+) [periplasm]
   Genes: GDOOONCH_00246 or GDOOONCH_00923 or GDOOONCH_01345 or GDOOONCH_02107

234. copper (Cu+1) transport via diffusion (extracellular to periplasm)
   copper(1+) [extracellular space] <=> copper(1+) [periplasm]
   Genes: GDOOONCH_00246 or GDOOONCH_00923 or GDOOONCH_01345 or GDOOONCH_02107

235. (R)-Propane-1,2-diol transport via diffusion (extracellular to periplasm)
   (R)-propane-1,2-diol [extracellular space] <=> (R)-propane-1,2-diol [periplasm]
   Genes: GDOOONCH_00246 or GDOOONCH_00923 or GDOOONCH_01345 or GDOOONCH_02107

236. L-Prolinylglycine transport via diffusion (extracellular to periplasm)
   L-prolinylglycine zwitterion [extracellular space] <=> L-prolinylglycine zwitterion [periplasm]
   Genes: GDOOONCH_00246 or GDOOONCH_00923 or GDOOONCH_01345 or GDOOONCH_02107

237. fructose 6-phosphate transport via diffusion (extracellular to periplasm)
   beta-D-fructofuranose 6-phosphate(2-) [extracellular space] <=> beta-D-fructofuranose 6-phosphate(2-) [periplasm]
   Genes: GDOOONCH_00246 or GDOOONCH_00923 or GDOOONCH_01345 or GDOOONCH_02107

238. D-glucosamine 6-phosphate transport via diffusion (extracellular to periplasm)
   alpha-D-glucosamine 6-phosphate(1-) [extracellular space] <=> alpha-D-glucosamine 6-phosphate(1-) [periplasm]
   Genes: GDOOONCH_00246 or GDOOONCH_00923 or GDOOONCH_01345 or GDOOONCH_02107

239. L-Cysteinylglycine transport via diffusion (extracellular to periplasm)
   L-cysteinylglycine zwitterion [extracellular space] <=> L-cysteinylglycine zwitterion [periplasm]
   Genes: GDOOONCH_00246 or GDOOONCH_00923 or GDOOONCH_01345 or GDOOONCH_02107

240. glutathione (ox) transport via diffusion (extracellular to periplasm)
   glutathione disulfide(2-) [extracellular space] <=> glutathione disulfide(2-) [periplasm]
   Genes: GDOOONCH_00246 or GDOOONCH_00923 or GDOOONCH_01345 or GDOOONCH_02107

241. glutathione transport via diffusion (extracellular to periplasm)
   glutathionate(1-) [extracellular space] <=> glutathionate(1-) [periplasm]
   Genes: GDOOONCH_00246 or GDOOONCH_00923 or GDOOONCH_01345 or GDOOONCH_02107

242. L-galactonate transport via diffusion (extracellular to periplasm)
   L-galactonate [extracellular space] <=> L-galactonate [periplasm]
   Genes: GDOOONCH_02107 or GDOOONCH_01345 or GDOOONCH_00923 or GDOOONCH_00246

243. D-Malate transport via diffusion (extracellular to periplasm)
   (R)-malate(2-) [extracellular space] <=> (R)-malate(2-) [periplasm]
   Genes: GDOOONCH_01345 or GDOOONCH_02107 or GDOOONCH_00246 or GDOOONCH_00923

244. Orotate transport via diffusion (extracellular to periplasm)
   orotate [extracellular space] <=> orotate [periplasm]
   Genes: GDOOONCH_01345 or GDOOONCH_00923 or GDOOONCH_02107 or GDOOONCH_00246

245. 5-Dehydro-D-gluconate transport via diffusion (extracellular to periplasm)
   5-dehydro-D-gluconate [extracellular space] <=> 5-dehydro-D-gluconate [periplasm]
   Genes: GDOOONCH_01345 or GDOOONCH_00246 or GDOOONCH_00923 or GDOOONCH_02107

246. tungstate transport via diffusion (extracellular to periplasm)
   tungstate [extracellular space] <=> tungstate [periplasm]
   Genes: GDOOONCH_00923 or GDOOONCH_02107 or GDOOONCH_01345 or GDOOONCH_00246

247. 5-Methylthio-D-ribose transport via proton diffusion (extracellular to periplasm)
   S-methyl-5-thio-D-ribofuranose [extracellular space] <=> S-methyl-5-thio-D-ribofuranose [periplasm]
   Genes: GDOOONCH_01345 or GDOOONCH_00923 or GDOOONCH_02107 or GDOOONCH_00246

248. propionate transport via diffusion
   propionate [extracellular space] <=> propionate [periplasm]
   Genes: GDOOONCH_00246 or GDOOONCH_01345 or GDOOONCH_00923 or GDOOONCH_02107

249. psicoselysine transporter via diffusion (extracellular)
   psicosyllysine(1+) [extracellular space] <=> psicosyllysine(1+) [periplasm]
   Genes: GDOOONCH_00923 or GDOOONCH_02107 or GDOOONCH_01345 or GDOOONCH_00246

250. thymine transport via diffusion (extracellular to periplasm)
   thymine [extracellular space] <=> thymine [periplasm]
   Genes: GDOOONCH_00246 or GDOOONCH_01345 or GDOOONCH_02107 or GDOOONCH_00923

251. L-alanyl-D-glutamate transport via diffusion (extracellular to periplasm)
   L-alanyl-D-glutamate(1-) [extracellular space] <=> L-alanyl-D-glutamate(1-) [periplasm]
   Genes: GDOOONCH_02107 or GDOOONCH_01345 or GDOOONCH_00246 or GDOOONCH_00923

252. 3-hydroxypropionate transport via diffusion (extracellular to periplasm)
   3-hydroxypropionate [extracellular space] <=> 3-hydroxypropionate [periplasm]
   Genes: GDOOONCH_01345 or GDOOONCH_00923 or GDOOONCH_02107 or GDOOONCH_00246

253. Minocycline transport via diffusion (extracellular to periplasm)
   minocycline zwitterion [extracellular space] <=> minocycline zwitterion [periplasm]
   Genes: GDOOONCH_01345 or GDOOONCH_00246 or GDOOONCH_00923 or GDOOONCH_02107

254. Doxorubicin transport via diffusion (extracellular to periplasm)
   doxorubicin [extracellular space] <=> doxorubicin [periplasm]
   Genes: GDOOONCH_00923 or GDOOONCH_02107 or GDOOONCH_01345 or GDOOONCH_00246

255. selenate transport via diffusion (extracellular to periplasm)
   selenate [extracellular space] <=> selenate [periplasm]
   Genes: GDOOONCH_01345 or GDOOONCH_00923 or GDOOONCH_02107 or GDOOONCH_00246

256. Methanol transport via diffusion (extracellular to periplasm)
   methanol [extracellular space] <=> methanol [periplasm]
   Genes: GDOOONCH_00923 or GDOOONCH_01345 or GDOOONCH_02107 or GDOOONCH_00246

257. Tetracycline transport via diffusion (extracellular to periplasm)
   tetracycline zwitterion [extracellular space] <=> tetracycline zwitterion [periplasm]
   Genes: GDOOONCH_00923 or GDOOONCH_00246 or GDOOONCH_01345 or GDOOONCH_02107

258. Chloramphenicol transport via diffusion (extracellular to periplasm)
   chloramphenicol [extracellular space] <=> chloramphenicol [periplasm]
   Genes: GDOOONCH_02107 or GDOOONCH_00923 or GDOOONCH_01345 or GDOOONCH_00246

259. L-alanyl-L-glutamate transport via diffusion (extracellular to periplasm)
   L-alanyl-L-glutamate(1-) [extracellular space] <=> L-alanyl-L-glutamate(1-) [periplasm]
   Genes: GDOOONCH_01345 or GDOOONCH_00246 or GDOOONCH_00923 or GDOOONCH_02107

260. selenite transport via diffusion (extracellular to periplasm)
   selenite(2-) [extracellular space] <=> selenite(2-) [periplasm]
   Genes: GDOOONCH_01345 or GDOOONCH_00923 or GDOOONCH_02107 or GDOOONCH_00246

261. D-tartrate transport via diffusion (extracellular to periplasm)
   D-tartrate(2-) [extracellular space] <=> D-tartrate(2-) [periplasm]
   Genes: GDOOONCH_01345 or GDOOONCH_02107 or GDOOONCH_00246 or GDOOONCH_00923

262. Biotin transport via diffusion (extracellular to periplasm)
   biotinate [extracellular space] <=> biotinate [periplasm]
   Genes: GDOOONCH_02107 or GDOOONCH_01345 or GDOOONCH_00246 or GDOOONCH_00923

263. arbutin transport via diffusion (extracellular to periplasm)
   hydroquinone O-beta-D-glucopyranoside [extracellular space] => hydroquinone O-beta-D-glucopyranoside [periplasm]
   Genes: GDOOONCH_02107 or GDOOONCH_00923 or GDOOONCH_01345 or GDOOONCH_00246

264. pyridoxal transport via diffusion (extracellular)
   pyridoxal [extracellular space] <=> pyridoxal [periplasm]
   Genes: GDOOONCH_02107 or GDOOONCH_00923 or GDOOONCH_01345 or GDOOONCH_00246

265. pyridoxine transport via diffusion (extracellular)
   pyridoxine [extracellular space] <=> pyridoxine [periplasm]
   Genes: GDOOONCH_02107 or GDOOONCH_00923 or GDOOONCH_01345 or GDOOONCH_00246

266. D-xylonate transport via diffusion (extracellular)
   D-xylonate [extracellular space] <=> D-xylonate [periplasm]
   Genes: GDOOONCH_01345 or GDOOONCH_00923 or GDOOONCH_02107

267. pyridoxamine transport via diffusion (extracellular)
   pyridoxaminium(1+) [extracellular space] <=> pyridoxaminium(1+) [periplasm]
   Genes: GDOOONCH_02107 or GDOOONCH_00923 or GDOOONCH_01345 or GDOOONCH_00246

268. Pseudouridine transport via diffusion (extracellular to periplasm)
   pseudouridine [extracellular space] <=> pseudouridine [periplasm]
   Genes: GDOOONCH_00923 or GDOOONCH_01345 or GDOOONCH_02107 or GDOOONCH_00246

269. chitobiose transport via diffusion (extracellular to periplasm)
   N,N'-diacetylchitobiose [extracellular space] <=> N,N'-diacetylchitobiose [periplasm]
   Genes: GDOOONCH_02107 or GDOOONCH_00923 or GDOOONCH_01345 or GDOOONCH_00246 or GDOOONCH_00644

270. D-carnitine transport via diffusion (extracellular to periplasm)
   (S)-carnitine [extracellular space] <=> (S)-carnitine [periplasm]
   Genes: GDOOONCH_01345 or GDOOONCH_02107 or GDOOONCH_00246 or GDOOONCH_00923

271. uric acid transport
   7H-purine-2,6,8-triol [extracellular space] <=> 7H-purine-2,6,8-triol [periplasm]
   Genes: GDOOONCH_02107 or GDOOONCH_00246 or GDOOONCH_00923 or GDOOONCH_01345

272. Fluoride transport via diffusion
   fluoride [periplasm] <=> fluoride [extracellular space]
   Genes: GDOOONCH_00246 or GDOOONCH_00923 or GDOOONCH_02107 or GDOOONCH_01345

273. L cystine transport via diffusion extracellular to periplasm
   L-cystine [extracellular space] <=> L-cystine [periplasm]
   Genes: GDOOONCH_00923 or GDOOONCH_00246 or GDOOONCH_01345 or GDOOONCH_02107

274. Fusidic acid transport via diffusion (extracellular to periplasm)
   Fusidic acid [extracellular space] <=> Fusidic acid [periplasm]
   Genes: GDOOONCH_02107 or GDOOONCH_00923 or GDOOONCH_01345 or GDOOONCH_00246

275. Quinate transport via diffusion (extracellular to periplasm)
   (-)-quinic acid [extracellular space] <=> (-)-quinic acid [periplasm]
   Genes: GDOOONCH_02107 or GDOOONCH_01345 or GDOOONCH_00246 or GDOOONCH_00923

Subsystem: Transport, Outer Membrane Porin